A KEGG organism pathway
Organism: Mucisphaera calidilacus (Prokaryotes > Bacteria > Planctomycetota > Mucisphaera)
Derived from the reference map by orthology, which does not show that the pathway is active here.

Reaction sequence 1:
1. D-Glucose 1-phosphate => dTDP-glucose. dTTP + D-Glucose 1-phosphate <=> Diphosphate + dTDP-glucose (R02328, EC 2.7.7.24). Catalysed by glucose-1-phosphate thymidylyltransferase: rmlA (Pan265_05290).
2. dTDP-glucose => dTDP-4-oxo-6-deoxy-D-glucose. dTDP-glucose <=> dTDP-4-oxo-6-deoxy-D-glucose + H2O (R06513, EC 4.2.1.46). Catalysed by dTDP-glucose 4,6-dehydratase: rfbB_2 (Pan265_05280).
3. dTDP-4-oxo-6-deoxy-D-glucose <=> dTDP-4-dehydro-beta-L-rhamnose (R06514, EC 5.1.3.13). Catalysed by dTDP-4-dehydrorhamnose 3,5-epimerase: rmlC (Pan265_05310).
4. dTDP-4-dehydro-beta-L-rhamnose => dTDP-L-rhamnose. dTDP-L-rhamnose + NADP+ <=> dTDP-4-dehydro-beta-L-rhamnose + NADPH + H+ (R02777, EC 1.1.1.133). Catalysed by dTDP-4-dehydrorhamnose reductase: rmlD (Pan265_05320).

Reaction sequence 2:
1. D-Fructose 6-phosphate <=> D-Mannose 6-phosphate. D-Mannose 6-phosphate <=> D-Fructose 6-phosphate (R00772, EC 5.3.1.8). Catalysed by mannose-6-phosphate isomerase: gmuF (Pan265_14390).
2. D-Mannose 6-phosphate <=> D-Mannose 1-phosphate (R01818, EC 5.4.2.8). Catalysed by phosphomannomutase: algC_1 (Pan265_23570), algC_2 (Pan265_26900).
3. D-Mannose 1-phosphate => GDP-mannose. GTP + D-Mannose 1-phosphate <=> Diphosphate + GDP-mannose (R00885, EC 2.7.7.13). Catalysed by mannose-1-phosphate guanylyltransferase: manC (Pan265_25480).

Reaction sequence 3:
1. GDP-mannose => GDP-4-dehydro-6-deoxy-D-mannose. GDP-mannose <=> GDP-4-dehydro-6-deoxy-D-mannose + H2O (R00888, EC 4.2.1.47). Catalysed by GDPmannose 4,6-dehydratase: gmd (Pan265_16540).
2. GDP-4-dehydro-6-deoxy-D-mannose => GDP-L-fucose. GDP-L-fucose + NADP+ <=> GDP-4-dehydro-6-deoxy-D-mannose + NADPH + H+ (R05692, EC 1.1.1.271). Catalysed by GDP-L-fucose synthase: fcl (Pan265_06510), gerKI (Pan265_07920).

Reaction sequence 4:
1. UDP-glucose => UDP-glucuronate. UDP-glucose + H2O + 2 NAD+ <=> UDP-glucuronate + 2 NADH + 2 H+ (R00286, EC 1.1.1.22). Catalysed by UDPglucose 6-dehydrogenase: algD (Pan265_06320), tuaD (Pan265_07150).
2. UDP-glucuronate <=> UDP-D-galacturonate (R01385, EC 5.1.3.6). Catalysed by UDP-glucuronate 4-epimerase: Pan265_02480.

Reaction sequence 5 (genes listed for only part of it):
1. D-Fructose 6-phosphate => D-Glucosamine 6-phosphate. L-Glutamine + D-Fructose 6-phosphate <=> L-Glutamate + D-Glucosamine 6-phosphate (R00768, EC 2.6.1.16). Catalysed by glutamine---fructose-6-phosphate transaminase (isomerizing): glmS (Pan265_17040).
2. D-Glucosamine 6-phosphate => alpha-D-Glucosamine 1-phosphate. Reaction R02060. No gene is listed for this step.
3. alpha-D-Glucosamine 1-phosphate => N-Acetyl-alpha-D-glucosamine 1-phosphate. Reaction R05332. No gene is listed for this step.
4. N-Acetyl-alpha-D-glucosamine 1-phosphate => UDP-N-acetyl-alpha-D-glucosamine. UTP + N-Acetyl-alpha-D-glucosamine 1-phosphate <=> Diphosphate + UDP-N-acetyl-alpha-D-glucosamine (R00416, EC 2.7.7.23). Catalysed by UDP-N-acetylglucosamine/UDP-N-acetylgalactosamine diphosphorylase: Pan265_25530; UDP-N-acetylglucosamine pyrophosphorylase: glmU (Pan265_06900).
5. UDP-N-acetyl-alpha-D-glucosamine => UDP-N-acetyl-3-(1-carboxyvinyl)-D-glucosamine. Phosphoenolpyruvate + UDP-N-acetyl-alpha-D-glucosamine <=> UDP-N-acetyl-3-(1-carboxyvinyl)-D-glucosamine + Orthophosphate (R00660, EC 2.5.1.7). Catalysed by UDP-N-acetylglucosamine 1-carboxyvinyltransferase: murA (Pan265_27750).
6. UDP-N-acetyl-3-(1-carboxyvinyl)-D-glucosamine => UDP-N-acetylmuramate. UDP-N-acetylmuramate + NAD+ <=> UDP-N-acetyl-3-(1-carboxyvinyl)-D-glucosamine + NADH + H+ (R03191, EC 1.3.1.98). Catalysed by UDP-N-acetylmuramate dehydrogenase: murB (Pan265_01140). Alternatively: UDP-N-acetylmuramate + NADP+ <=> UDP-N-acetyl-3-(1-carboxyvinyl)-D-glucosamine + NADPH + H+ (R03192, EC 1.3.1.98). Catalysed by UDP-N-acetylmuramate dehydrogenase: murB.

Reaction sequence 6 (genes listed for only part of it):
1. Sedoheptulose 7-phosphate <=> D-glycero-beta-D-manno-Heptose 7-phosphate (R05645, EC 5.3.1.28). Catalysed by D-sedoheptulose 7-phosphate isomerase: gmhA_1 (Pan265_02380), gmhA_2 (Pan265_25730).
2. D-glycero-beta-D-manno-Heptose 7-phosphate => D-glycero-beta-D-manno-Heptose 1,7-bisphosphate. ATP + D-glycero-beta-D-manno-Heptose 7-phosphate <=> ADP + D-glycero-beta-D-manno-Heptose 1,7-bisphosphate (R05646, EC 2.7.1.167). Catalysed by D-beta-D-heptose 7-phosphate kinase / D-beta-D-heptose 1-phosphate adenosyltransferase: hldE_1 (Pan265_00520).
3. D-glycero-beta-D-manno-Heptose 1,7-bisphosphate => D-glycero-beta-D-manno-Heptose 1-phosphate. D-glycero-beta-D-manno-Heptose 1,7-bisphosphate + H2O <=> D-glycero-beta-D-manno-Heptose 1-phosphate + Orthophosphate (R05647, EC 3.1.3.82). Catalysed by D-glycero-D-manno-heptose 1,7-bisphosphate phosphatase: gmhB (Pan265_05400).
4. D-glycero-beta-D-manno-Heptose 1-phosphate => ADP-D-glycero-beta-D-manno-heptose. ATP + D-glycero-beta-D-manno-Heptose 1-phosphate <=> Diphosphate + ADP-D-glycero-beta-D-manno-heptose (R05644, EC 2.7.7.70). Catalysed by D-beta-D-heptose 7-phosphate kinase / D-beta-D-heptose 1-phosphate adenosyltransferase: hldE_1.
5. ADP-D-glycero-beta-D-manno-heptose => ADP-L-glycero-beta-D-manno-heptose. Reaction R05176. No gene is listed for this step.

Reaction sequence 7 (genes listed for only part of it):
1. D-Ribulose 5-phosphate => D-Arabinose 5-phosphate. D-Arabinose 5-phosphate <=> D-Ribulose 5-phosphate (R01530, EC 5.3.1.13). Catalysed by arabinose-5-phosphate isomerase: kpsF (Pan265_21990).
2. D-Arabinose 5-phosphate => 3-Deoxy-D-manno-octulosonate 8-phosphate. 3-Deoxy-D-manno-octulosonate 8-phosphate + Orthophosphate <=> Phosphoenolpyruvate + D-Arabinose 5-phosphate + H2O (R03254, EC 2.5.1.55). Catalysed by 2-dehydro-3-deoxyphosphooctonate aldolase (KDO 8-P synthase): kdsA (Pan265_22580).
3. 3-Deoxy-D-manno-octulosonate 8-phosphate => 3-Deoxy-D-manno-octulosonate. Reaction R03350. No gene is listed for this step.
4. 3-Deoxy-D-manno-octulosonate => CMP-3-deoxy-D-manno-octulosonate. CTP + 3-Deoxy-D-manno-octulosonate <=> Diphosphate + CMP-3-deoxy-D-manno-octulosonate (R03351, EC 2.7.7.38). Catalysed by 3-deoxy-manno-octulosonate cytidylyltransferase (CMP-KDO synthetase): kpsU (Pan265_17990).

Reaction sequence 8 (genes listed for only part of it):
1. Sedoheptulose 7-phosphate <=> D-glycero-alpha-D-manno-Heptose 7-phosphate (R09769, EC 5.3.1.28). Catalysed by D-sedoheptulose 7-phosphate isomerase: gmhA_1, gmhA_2.
2. D-glycero-alpha-D-manno-Heptose 7-phosphate => D-glycero-alpha-D-manno-Heptose 1,7-bisphosphate. Reaction R09770. No gene is listed for this step.
3. D-glycero-alpha-D-manno-Heptose 1,7-bisphosphate => D-glycero-alpha-D-manno-Heptose 1-phosphate. D-glycero-alpha-D-manno-Heptose 1,7-bisphosphate + H2O <=> D-glycero-alpha-D-manno-Heptose 1-phosphate + Orthophosphate (R09771, EC 3.1.3.83). Catalysed by D-glycero-D-manno-heptose 1,7-bisphosphate phosphatase: gmhB.
4. D-glycero-alpha-D-manno-Heptose 1-phosphate => GDP-D-glycero-alpha-D-manno-heptose. Reaction R09772. No gene is listed for this step.

Reaction sequence 9 (genes listed for only part of it):
1. UDP-N,N'-diacetylbacillosamine => 2,4-Diacetamido-2,4,6-trideoxy-D-mannopyranose. UDP-N,N'-diacetylbacillosamine + H2O <=> UDP + 2,4-Diacetamido-2,4,6-trideoxy-D-mannopyranose (R10187, EC 3.2.1.184). Catalysed by GDP/UDP-N,N'-diacetylbacillosamine 2-epimerase (hydrolysing): Pan265_27900.
2. 2,4-Diacetamido-2,4,6-trideoxy-D-mannopyranose => N,N'-Diacetyllegionaminate. 2,4-Diacetamido-2,4,6-trideoxy-D-mannopyranose + Phosphoenolpyruvate + H2O <=> N,N'-Diacetyllegionaminate + Orthophosphate (R10304, EC 2.5.1.101). Catalysed by N,N'-diacetyllegionaminate synthase: legI (Pan265_05270).
3. N,N'-Diacetyllegionaminate => CMP-N,N'-diacetyllegionaminate. Reaction R10182. No gene is listed for this step.

Further reactions:
  5-N-Acetyl-7-N-(D-alanyl)-legionaminic acid => CMP-5-N-acetyl-7-N-(D-alanyl)-legionaminic acid. 5-N-Acetyl-7-N-(D-alanyl)-legionaminic acid + CTP <=> CMP-5-N-acetyl-7-N-(D-alanyl)-legionaminic acid + Diphosphate (R12562, EC 2.7.7.-). Catalysed by 5-N-acetyl-7-N-(D-alanyl)-legionaminic acid cytidylyltransferase: neuA (Pan265_27890).
  UDP-N-acetyl-alpha-D-glucosamine => UDP-N-acetyl-2-amino-2-deoxy-D-glucuronate. UDP-N-acetyl-alpha-D-glucosamine + 2 NAD+ + H2O <=> UDP-N-acetyl-2-amino-2-deoxy-D-glucuronate + 2 NADH + 2 H+ (R00421, EC 1.1.1.136). Catalysed by UDP-N-acetyl-D-glucosamine dehydrogenase: wbpA (Pan265_24010).
  N-Acetyl-alpha-D-galactosamine 1-phosphate => UDP-N-acetyl-D-galactosamine. UTP + N-Acetyl-alpha-D-galactosamine 1-phosphate <=> Diphosphate + UDP-N-acetyl-D-galactosamine (R10183, EC 2.7.7.83). Catalysed by UDP-N-acetylglucosamine/UDP-N-acetylgalactosamine diphosphorylase: Pan265_25530.
  1,6-Anhydro-N-acetyl-beta-muramate => N-Acetylmuramic acid 6-phosphate. ATP + 1,6-Anhydro-N-acetyl-beta-muramate + H2O <=> ADP + N-Acetylmuramic acid 6-phosphate (R12755, EC 2.7.1.170). Catalysed by anhydro-N-acetylmuramic acid kinase: anmK (Pan265_27300).
  alpha-D-Glucose => alpha-D-Glucose 6-phosphate. ATP + alpha-D-Glucose <=> ADP + alpha-D-Glucose 6-phosphate (R01786, EC 2.7.1.2). Catalysed by glucokinase: glcK (Pan265_17010), nagK (Pan265_28620).
  UDP-glucuronate => UDP-D-xylose. UDP-glucuronate <=> UDP-D-xylose + CO2 (R01384, EC 4.1.1.35). Catalysed by UDP-glucuronate decarboxylase: Pan265_24780.
  alpha-D-Galactose => alpha-D-Galactose 1-phosphate. ATP + alpha-D-Galactose <=> ADP + alpha-D-Galactose 1-phosphate (R01092, EC 2.7.1.6). Catalysed by galactokinase: galK (Pan265_21000).
  UDP-glucose <=> UDP-alpha-D-galactose (R00291, EC 5.1.3.2). Catalysed by UDP-glucose 4-epimerase: rfbB_1 (Pan265_00760), Pan265_18600, galE (Pan265_21830).
  D-Glucose 1-phosphate => ADP-glucose. ATP + D-Glucose 1-phosphate <=> Diphosphate + ADP-glucose (R00948, EC 2.7.7.27). Catalysed by glucose-1-phosphate adenylyltransferase: Pan265_08140.
  GDP-mannose <=> GDP-L-galactose (R00889, EC 5.1.3.18). Catalysed by GDP-D-mannose 3', 5'-epimerase: gerKI.
  GDP-mannose <=> GDP-L-gulose (R07672, EC 5.1.3.18). Catalysed by GDP-D-mannose 3', 5'-epimerase: gerKI.
  alpha-D-Glucose 6-phosphate <=> D-Fructose 6-phosphate (R13199, EC 5.3.1.9). Catalysed by glucose-6-phosphate isomerase: pgi (Pan265_17080).
  D-Fructose => D-Fructose 6-phosphate. ATP + D-Fructose <=> ADP + D-Fructose 6-phosphate (R00760, EC 2.7.1.4). Catalysed by fructokinase: kdgK_1 (Pan265_13910).

Name of this pathway: Biosynthesis of nucleotide sugars - Mucisphaera calidilacus
KEGG pathway mcad01250
Class: Pathway map

Modules complete in this genome:
  dTDP-L-Rha biosynthesis, Glc-1P => dTDP-L-Rha (M00793)
  GDP-L-Fuc biosynthesis, GDP-Man => GDP-L-Fuc (M01016)
  UDP-GlcA/GalA biosynthesis, UDP-Glc => UDP-GlcA => UDP-GalA (M00999)
  GDP-Man biosynthesis, Fru-6P => GDP-Man (M01000)
